AGORA 1.03 Prevotella copri CB7, DSM 18205: Reactions with no subsystem
Organism: Prevotella copri CB7, DSM 18205
9 reactions and 46 genes.

1. ATP synthase (four protons for one ATP) (ATPS4)
   ADP [cytosol] + 4 H+ [extracellular space] + phosphate [cytosol] → ATP [cytosol] + H2O [cytosol] + 3 H+ [cytosol]
   Genes: (537011.5.peg.2340 and 537011.5.peg.2341 and 537011.5.peg.2342 and 537011.5.peg.2343 and 537011.5.peg.2344 and 537011.5.peg.2345 and 537011.5.peg.2347 and 537011.5.peg.2348) or (537011.5.peg.3232 and 537011.5.peg.3233 and 537011.5.peg.3234 and 537011.5.peg.3235 and 537011.5.peg.3236 and 537011.5.peg.3237 and 537011.5.peg.3239 and 537011.5.peg.3240)

2. cytochrome oxidase bd (ubiquinol-8: 2 protons) (CYTBD)
   2 H+ [cytosol] + 0.5 O2 [cytosol] + Ubiquinol-8 [cytosol] → H2O [cytosol] + 2 H+ [extracellular space] + Ubiquinone-8 [cytosol]
   Genes: (537011.5.peg.27 and 537011.5.peg.28 and 537011.5.peg.903) or (537011.5.peg.3526 and 537011.5.peg.3527) or 537011.5.peg.4978

3. hydrogenase (ubiquinone-8: 2 protons) (HYD1)
   Hydrogen [cytosol] + 2 H+ [cytosol] + Ubiquinone-8 [cytosol] → 2 H+ [extracellular space] + Ubiquinol-8 [cytosol]
   Genes: 537011.5.peg.28 or 537011.5.peg.3527

4. NADH dehydrogenase (ubiquinone-8 ) (NADH5)
   H+ + NADH + Ubiquinone-8 → NAD+ + Ubiquinol-8  (cytosol)
   Genes: 537011.5.peg.1405 or 537011.5.peg.3739 or 537011.5.peg.5475 or 537011.5.peg.594

5. NADH dehydrogenase (ubiquinone-8 & 3.5 protons) (NADH6), EC 1.6.5.3
   4.5 H+ [cytosol] + NADH [cytosol] + Ubiquinone-8 [cytosol] → 3.5 H+ [extracellular space] + NAD+ [cytosol] + Ubiquinol-8 [cytosol]
   Genes: (537011.5.peg.1119 and 537011.5.peg.1120 and 537011.5.peg.1121 and 537011.5.peg.1122 and 537011.5.peg.1123 and 537011.5.peg.1124 and 537011.5.peg.1125 and 537011.5.peg.1126 and 537011.5.peg.1128) or 537011.5.peg.1127 or (537011.5.peg.2802 and 537011.5.peg.2804 and 537011.5.peg.2805 and 537011.5.peg.2806 and 537011.5.peg.2807 and 537011.5.peg.2808 and 537011.5.peg.2809 and 537011.5.peg.2810 and 537011.5.peg.2811) or 537011.5.peg.2803

6. NADH dehydrogenase (demethylmenaquinone-8 & 0 protons) (NADH9)
   2-Demethylmenaquinone 8 + H+ + NADH → 2-Demethylmenaquinol 8 + NAD+  (cytosol)
   Genes: 537011.5.peg.1405 or 537011.5.peg.3739 or 537011.5.peg.5475 or 537011.5.peg.594

7. biomass525
   0.0078094 acyl carrier protein + 0.092476 Peptidoglycan polymer (n subunits) + 0.50006 L-alanine + 0.0078094 S-Adenosyl-L-methionine + 0.28827 L-argininium(1+) + 0.23468 L-asparagine + 0.23468 L-aspartate(1-) + 40.1701 ATP + 0.0078094 calcium(2+) + 0.0078094 Chloride + 0.0078094 CoA + 0.0078094 Co2+ + 0.12988 CTP + 0.0078094 Cu2+ + 0.08898 L-cysteine + 0.011747 dATP + 0.011747 dCTP + 0.011747 dGTP + DNA replication + 0.011747 dTTP + 0.0078094 FAD + 0.0078094 Fe2+ + 0.0078094 Fe3+ + 0.25601 L-glutamine + 0.25601 L-glutamate(1-) + 0.5958 Glycine + 0.2091 GTP + 34.7965 H2O + 0.092623 L-histidine + 0.28255 L-isoleucine + 0.0078094 potassium + 0.43866 L-leucine + 0.33355 L-lysinium(1+) + 0.14934 L-methionine + 0.0078094 magnesium + 0.0078094 Mn2+ + 0.0078094 NAD+ + 0.0078094 NADP+ + 0.18056 L-phenylalanine + 0.21543 L-proline + Protein biosynthesis + 0.0078094 Pyridoxal 5-phosphate + 0.0078094 Riboflavin + RNA transcription + 0.2097 L-serine + 0.0078094 sulfate + 0.24665 L-threonine + 0.055157 L-tryptophan + 0.13425 L-tyrosine + 0.092476 Undecaprenyl diphosphate + 0.14027 UTP + 0.4116 L-valine + 0.0078094 Zinc → 0.092476 Peptidoglycan polymer (n-1 subunits) + 40 ADP + 0.0078094 apoprotein + Produced biomass + 40 H+ + 39.9922 phosphate + 0.6024 Diphosphate  (cytosol)

8. cytochrome oxidase bd (menaquinol-8: 2 protons) (CYTBD2)
   2 H+ [cytosol] + Menaquinol 8 [cytosol] + 0.5 O2 [cytosol] → H2O [cytosol] + 2 H+ [extracellular space] + Menaquinone 8 [cytosol]
   Genes: (537011.5.peg.27 and 537011.5.peg.28 and 537011.5.peg.903) or (537011.5.peg.3526 and 537011.5.peg.3527) or 537011.5.peg.4978

9. NADH dehydrogenase (menaquinone-8 & 0 protons) (NADH10)
   H+ + Menaquinone 8 + NADH → Menaquinol 8 + NAD+  (cytosol)
   Genes: 537011.5.peg.1405 or 537011.5.peg.3739 or 537011.5.peg.5475 or 537011.5.peg.594